A KEGG organism pathway
Organism: Sporosarcina sp. ANT_H38 (Prokaryotes > Bacteria > Bacilli > Sporosarcina)
Projected from a reference pathway through KEGG orthologs, so not all of it need apply to this organism.
Only part of this genome's gene assignments is listed here.

## Reactions
- Malonyl-[acp] methyl ester => 3-Ketoglutaryl-[acp] methyl ester. Malonyl-[acp] methyl ester + Malonyl-[acyl-carrier protein] <=> 3-Ketoglutaryl-[acp] methyl ester + CO2 + Acyl-carrier protein (R10115, EC 2.3.1.179). Catalysed by 3-oxoacyl-[acyl-carrier-protein] synthase II: fabF (GGGNBK_06580), fabF (GGGNBK_16340).
- Enoylglutaryl-[acp] methyl ester => Glutaryl-[acp] methyl ester. Enoylglutaryl-[acp] methyl ester + NADPH + H+ <=> Glutaryl-[acp] methyl ester + NADP+ (R10118, EC 1.3.1.10). Catalysed by enoyl-[acyl-carrier protein] reductase I: fabI (GGGNBK_17420).
- Glutaryl-[acp] methyl ester => 3-Ketopimeloyl-[acp] methyl ester. Glutaryl-[acp] methyl ester + Malonyl-[acyl-carrier protein] <=> 3-Ketopimeloyl-[acp] methyl ester + CO2 + Acyl-carrier protein (R10119, EC 2.3.1.179). Catalysed by 3-oxoacyl-[acyl-carrier-protein] synthase II: fabF.
- Enoylpimeloyl-[acp] methyl ester => Pimeloyl-[acyl-carrier protein] methyl ester. Enoylpimeloyl-[acp] methyl ester + NADPH + H+ <=> Pimeloyl-[acyl-carrier protein] methyl ester + NADP+ (R10122, EC 1.3.1.10). Catalysed by enoyl-[acyl-carrier protein] reductase I: fabI.
- Dethiobiotin => Biotin. Dethiobiotin + Sulfur donor + 2 S-Adenosyl-L-methionine + 2 e- + 2 H+ <=> Biotin + 2 L-Methionine + 2 5'-Deoxyadenosine (R01078, EC 2.8.1.6). Catalysed by biotin synthase: bioB (GGGNBK_00130).
- Biotin => Biotinyl-5'-AMP. ATP + Biotin <=> Diphosphate + Biotinyl-5'-AMP (R01074, EC 6.3.4.15). Catalysed by BirA family transcriptional regulator, biotin operon repressor / biotin---[acetyl-CoA-carboxylase] ligase: birA (GGGNBK_10050).
- Biotinyl-5'-AMP => Holo-[carboxylase]. Biotinyl-5'-AMP + Apo-[carboxylase] <=> AMP + Holo-[carboxylase] (R05145, EC 6.3.4.15). Catalysed by BirA family transcriptional regulator, biotin operon repressor / biotin---[acetyl-CoA-carboxylase] ligase: birA.

This pathway is Biotin metabolism - Sporosarcina sp. ANT_H38.
KEGG pathway spoh00780
Class: Metabolism > Metabolism of cofactors and vitamins

Biotin (vitamin H or vitamin B7) is the essential cofactor of biotin-dependent carboxylases, such as pyruvate carboxylase and acetyl-CoA carboxylase. Mammals cannot synthesize biotin, while in bacteria, fungi, and plants it is synthesized from pimelate thioester through different pathways. In E. coli and many organisms, pimelate thioester is derived from malonyl-ACP. The pathway starts with the methylation to malonyl-ACP methyl ester, followed by the fatty acid chain elongation cycle to form pimeloyl-ACP methyl ester, which is then demethylated to form pimeloyl-ACP. Pimeloyl-ACP is converted to biotin through the final four steps in the biotin bicyclic ring assembly, which are conserved among biotin-producing organisms. In B. subtilis, biotin is derived from pimeloyl-ACP formed by oxidative cleavage of long-chain acyl-ACPs. Some bacteria synthesize biotin from pimeloyl-CoA derived from pimelate. Biotin is covalently attached to biotin-dependent carboxylase by biotin protein ligase, also known as holocarboxylase synthase in mammals, to form an active holocarboxylase. After degradation of the biotinylated carboxylase into biocytin, it is further degraded by biotinidase to release free biotin, which is recycled in holocarboxylase synthesis. Biotin is catabolized by beta-oxidation of the valeric acid side chain or oxidation of sulfur in the heterocyclic ring.
